ViNE_precursor (diCenzo-GC/ViNE_Reconstruction): glycine betaine biosynthesis III (plants)
Organism: an organism or community that the file does not name
18 reactions and 19 genes.

- 2 Leave_PROTON + Leave_OXYGEN-MOLECULE + 2 Leave_Reduced-ferredoxins + Leave_CHOLINE -> Leave_WATER + 2 Leave_Oxidized-ferredoxins + Leave_BETAINE-ALDEHYDE-HYDRATE in the H. choline monooxygenase, encoded by Leave_MtrunA17Chr4g0071591.
- Leave_BETAINE-ALDEHYDE-HYDRATE -> Leave_WATER + Leave_BETAINE_ALDEHYDE in the H. RXN-6268, no gene assigned.
- 2 Root_PROTON + Root_OXYGEN-MOLECULE + 2 Root_Reduced-ferredoxins + Root_CHOLINE -> Root_WATER + 2 Root_Oxidized-ferredoxins + Root_BETAINE-ALDEHYDE-HYDRATE in the H. choline monooxygenase, encoded by Root_MtrunA17Chr4g0071591.
- Root_BETAINE-ALDEHYDE-HYDRATE -> Root_WATER + Root_BETAINE_ALDEHYDE in the H. RXN-6268, no gene assigned.
- 2 NoduleI_PROTON + NoduleI_CHOLINE + NoduleI_OXYGEN-MOLECULE + 2 NoduleI_Reduced-ferredoxins -> NoduleI_WATER + 2 NoduleI_Oxidized-ferredoxins + NoduleI_BETAINE-ALDEHYDE-HYDRATE in the H. choline monooxygenase, encoded by NoduleI_MtrunA17Chr4g0071591.
- NoduleI_BETAINE-ALDEHYDE-HYDRATE -> NoduleI_WATER + NoduleI_BETAINE_ALDEHYDE in the H. RXN-6268, no gene assigned.
- NoduleIId_WATER + NoduleIId_NAD + NoduleIId_BETAINE_ALDEHYDE -> 2 NoduleIId_PROTON + NoduleIId_NADH + NoduleIId_BETAINE in the C. betaine-aldehyde dehydrogenase, encoded by NoduleIId_MtrunA17Chr3g0118081 or NoduleIId_MtrunA17Chr4g0059521 or NoduleIId_MtrunA17Chr3g0118121.
- 2 NoduleIId_PROTON + NoduleIId_CHOLINE + NoduleIId_OXYGEN-MOLECULE + 2 NoduleIId_Reduced-ferredoxins -> NoduleIId_WATER + 2 NoduleIId_Oxidized-ferredoxins + NoduleIId_BETAINE-ALDEHYDE-HYDRATE in the H. choline monooxygenase, encoded by NoduleIId_MtrunA17Chr4g0071591.
- NoduleIId_BETAINE-ALDEHYDE-HYDRATE -> NoduleIId_WATER + NoduleIId_BETAINE_ALDEHYDE in the H. RXN-6268, no gene assigned.
- NoduleIIp_WATER + NoduleIIp_NAD + NoduleIIp_BETAINE_ALDEHYDE -> 2 NoduleIIp_PROTON + NoduleIIp_NADH + NoduleIIp_BETAINE in the C. betaine-aldehyde dehydrogenase, encoded by NoduleIIp_MtrunA17Chr3g0118081 or NoduleIIp_MtrunA17Chr4g0059521 or NoduleIIp_MtrunA17Chr3g0118121.
- 2 NoduleIIp_PROTON + NoduleIIp_CHOLINE + NoduleIIp_OXYGEN-MOLECULE + 2 NoduleIIp_Reduced-ferredoxins -> NoduleIIp_WATER + 2 NoduleIIp_Oxidized-ferredoxins + NoduleIIp_BETAINE-ALDEHYDE-HYDRATE in the H. choline monooxygenase, encoded by NoduleIIp_MtrunA17Chr4g0071591.
- NoduleIIp_BETAINE-ALDEHYDE-HYDRATE -> NoduleIIp_WATER + NoduleIIp_BETAINE_ALDEHYDE in the H. RXN-6268, no gene assigned.
- NoduleIZ_WATER + NoduleIZ_NAD + NoduleIZ_BETAINE_ALDEHYDE -> 2 NoduleIZ_PROTON + NoduleIZ_NADH + NoduleIZ_BETAINE in the C. betaine-aldehyde dehydrogenase, encoded by NoduleIZ_MtrunA17Chr3g0118081 or NoduleIZ_MtrunA17Chr4g0059521 or NoduleIZ_MtrunA17Chr3g0118121.
- 2 NoduleIZ_PROTON + NoduleIZ_CHOLINE + NoduleIZ_OXYGEN-MOLECULE + 2 NoduleIZ_Reduced-ferredoxins -> NoduleIZ_WATER + 2 NoduleIZ_Oxidized-ferredoxins + NoduleIZ_BETAINE-ALDEHYDE-HYDRATE in the H. choline monooxygenase, encoded by NoduleIZ_MtrunA17Chr4g0071591.
- NoduleIZ_BETAINE-ALDEHYDE-HYDRATE -> NoduleIZ_WATER + NoduleIZ_BETAINE_ALDEHYDE in the H. RXN-6268, no gene assigned.
- NoduleIII_WATER + NoduleIII_NAD + NoduleIII_BETAINE_ALDEHYDE -> 2 NoduleIII_PROTON + NoduleIII_NADH + NoduleIII_BETAINE in the C. betaine-aldehyde dehydrogenase, encoded by NoduleIII_MtrunA17Chr3g0118081 or NoduleIII_MtrunA17Chr4g0059521 or NoduleIII_MtrunA17Chr3g0118121.
- 2 NoduleIII_PROTON + NoduleIII_CHOLINE + NoduleIII_OXYGEN-MOLECULE + 2 NoduleIII_Reduced-ferredoxins -> NoduleIII_WATER + 2 NoduleIII_Oxidized-ferredoxins + NoduleIII_BETAINE-ALDEHYDE-HYDRATE in the H. choline monooxygenase, encoded by NoduleIII_MtrunA17Chr4g0071591.
- NoduleIII_BETAINE-ALDEHYDE-HYDRATE -> NoduleIII_WATER + NoduleIII_BETAINE_ALDEHYDE in the H. RXN-6268, no gene assigned.